BiGGr 562_28395: Transport, Inner Membrane (part 1 of 3)
Organism: Escherichia coli (genome 562.28395)
365 reactions and 294 genes.
The model file names no subsystems; reactions are grouped by the subsystem or pathway that their identifiers have in BiGG, VMH, KEGG or MetaCyc, so a group may be only a fragment of its pathway.

reaction | equation | compartment | EC | gene rule | PMID
SUCptspp: sucrose transport via PEP:Pyr  (periplasm) | phosphonatoenolpyruvate [cytosol] + sucrose [periplasm] => pyruvate [cytosol] + sucrose 6(F)-phosphate(2-) [cytosol] | several | - | FMGBINNB_02422 and FMGBINNB_02420 and FMGBINNB_02421 and FMGBINNB_02434 | -
PYRt2rpp: pyruvate reversible transport via proton symport (periplasm) | hydron [periplasm] + pyruvate [periplasm] <=> hydron [cytosol] + pyruvate [cytosol] | several | - | - | -
AKGt2rpp: 2-oxoglutarate reversible transport via symport (periplasm) | 2-oxoglutarate(2-) [periplasm] + hydron [periplasm] <=> 2-oxoglutarate(2-) [cytosol] + hydron [cytosol] | several | - | FMGBINNB_02596 | -
THMDt2pp:2: thymidine transport in via proton symport (periplasm) | hydron [periplasm] + thymidine [periplasm] <=> hydron [cytosol] + thymidine [cytosol] | several | - | FMGBINNB_02410 | -
TRPt2rpp: L-tryptophan reversible transport via proton symport (periplasm) | hydron [periplasm] + L-tryptophan zwitterion [periplasm] <=> hydron [cytosol] + L-tryptophan zwitterion [cytosol] | several | - | FMGBINNB_03153 or FMGBINNB_03710 or FMGBINNB_00106 | -
TYRt2rpp: L-tyrosine reversible transport via proton symport (periplasm) | hydron [periplasm] + L-tyrosine [periplasm] <=> hydron [cytosol] + L-tyrosine [cytosol] | several | - | FMGBINNB_01909 or FMGBINNB_00106 | -
XTSNt2rpp: Xanthosine transport via proton symport (periplasm) | hydron [periplasm] + xanthosine [periplasm] <=> hydron [cytosol] + xanthosine [cytosol] | several | - | FMGBINNB_02410 | -
ACACt2pp: acetoacetate transport via proton symport  (periplasm) | acetoacetate [periplasm] + hydron [periplasm] <=> acetoacetate [cytosol] + hydron [cytosol] | several | - | FMGBINNB_02224 | -
ARBt2rpp: L-arabinose transport via proton symport (periplasm) | aldehydo-L-arabinose [periplasm] + hydron [periplasm] <=> aldehydo-L-arabinose [cytosol] + hydron [cytosol] | several | - | FMGBINNB_02845 | -
ARBt3ipp: L-arabinose transport via proton antiport (periplasm) | aldehydo-L-arabinose [cytosol] + hydron [periplasm] => aldehydo-L-arabinose [periplasm] + hydron [cytosol] | several | - | FMGBINNB_01527 | -
ARBabcpp: L-arabinose transport via ABC system (periplasm) | aldehydo-L-arabinose [periplasm] + ATP(4-) [cytosol] + H2O [cytosol] => ADP(3-) [cytosol] + aldehydo-L-arabinose [cytosol] + hydron [cytosol] + phosphate [cytosol] | several | 3.6.3.17 | FMGBINNB_01901 and FMGBINNB_01903 and FMGBINNB_01902 | -
ADEt2rpp: adenine transport via proton symport (reversible) (periplasm) | adenine [periplasm] + hydron [periplasm] <=> adenine [cytosol] + hydron [cytosol] | several | - | FMGBINNB_03654 or FMGBINNB_03715 or FMGBINNB_03665 | -
ADNt2pp:2: adenosine transport in via proton symport (periplasm) | adenosine [periplasm] + hydron [periplasm] <=> adenosine [cytosol] + hydron [cytosol] | several | - | FMGBINNB_02410 | -
ALLTNt2rpp: allantoin transport in via proton symport (periplasm) | 1-(5-hydroxy-2-oxo-2,3-dihydroimidazol-4-yl)urea [periplasm] + hydron [periplasm] <=> 1-(5-hydroxy-2-oxo-2,3-dihydroimidazol-4-yl)urea [cytosol] + hydron [cytosol] | several | - | FMGBINNB_00507 | -
ASNt2rpp: L-asparagine reversible transport via proton symport (periplasm) | L-asparagine [periplasm] + hydron [periplasm] <=> L-asparagine [cytosol] + hydron [cytosol] | several | - | FMGBINNB_01453 | -
FUCtpp: L-fucose transport via proton symport (periplasm) | alpha-L-fucose [periplasm] + hydron [periplasm] <=> alpha-L-fucose [cytosol] + hydron [cytosol] | several | - | FMGBINNB_02804 | -
GALCTt2rpp: D-galactarte transport via proton symport, reversible (periplasm) | galactarate(2-) [periplasm] + hydron [periplasm] <=> galactarate(2-) [cytosol] + hydron [cytosol] | several | - | FMGBINNB_02792 or FMGBINNB_03119 | -
CYTDt2pp:2: cytidine transport in via proton symport (periplasm) | cytidine [periplasm] + hydron [periplasm] <=> cytidine [cytosol] + hydron [cytosol] | several | - | FMGBINNB_02410 | -
ACt2rpp: acetate reversible transport via proton symport (periplasm) | acetate [periplasm] + hydron [periplasm] <=> acetate [cytosol] + hydron [cytosol] | several | - | FMGBINNB_00009 | -
DDGLCNt2rpp: 2-dehydro-3-deoxy-D-gluconate transport via proton symport, reversible (periplasm) | 2-dehydro-3-deoxy-D-gluconate [periplasm] + hydron [periplasm] <=> 2-dehydro-3-deoxy-D-gluconate [cytosol] + hydron [cytosol] | several | - | FMGBINNB_03910 | -
BUTt2rpp: Butyrate transport via proton symport, reversible (periplasm) | butyrate [periplasm] + hydron [periplasm] <=> butyrate [cytosol] + hydron [cytosol] | several | - | FMGBINNB_02224 | -
CRNt2rpp: L-carnitine outward transport (H+ antiport) | (R)-carnitine [periplasm] + hydron [periplasm] <=> (R)-carnitine [cytosol] + hydron [cytosol] | several | - | FMGBINNB_04117 | -
CRNDt2rpp: D-carnitine outward transport (H+ antiport) | (S)-carnitine [periplasm] + hydron [periplasm] <=> (S)-carnitine [cytosol] + hydron [cytosol] | several | - | FMGBINNB_04117 | -
CRNt8pp: L-carnitine/D-carnitine antiporter (periplasm) | (S)-carnitine [cytosol] + (R)-carnitine [periplasm] => (S)-carnitine [periplasm] + (R)-carnitine [cytosol] | several | - | FMGBINNB_00037 | -
CRNDabcpp: D-carnitine transport via ABC system (periplasm) | ATP(4-) [cytosol] + (S)-carnitine [periplasm] + H2O [cytosol] => ADP(3-) [cytosol] + (S)-carnitine [cytosol] + hydron [cytosol] + phosphate [cytosol] | several | - | FMGBINNB_02680 and FMGBINNB_02678 and FMGBINNB_02679 | -
CTBTt2rpp: cronobetaine outward transport (H+ antiport) | (E)-4-(trimethylammonio)but-2-enoate [periplasm] + hydron [periplasm] <=> (E)-4-(trimethylammonio)but-2-enoate [cytosol] + hydron [cytosol] | several | - | FMGBINNB_04117 | -
PACALDt2rpp: phenylacetaldehyde reversible transport via proton symport (periplasm) | hydron [periplasm] + phenylacetaldehyde [periplasm] <=> hydron [cytosol] + phenylacetaldehyde [cytosol] | several | - | - | -
L_LACt2rpp: L-lactate reversible transport via proton symport (periplasm) | hydron [periplasm] + (S)-lactate [periplasm] <=> hydron [cytosol] + (S)-lactate [cytosol] | several | - | FMGBINNB_03603 or FMGBINNB_02974 | -
IDONt2rpp: L-idonate transport via proton symport, reversible (periplasm) | hydron [periplasm] + L-idonate [periplasm] <=> hydron [cytosol] + L-idonate [cytosol] | several | 3.6.3 | FMGBINNB_04270 | -
INDOLEt2pp: Indole transport via proton symport, irreversible (periplasm) | hydron [cytosol] + 3H-indole [cytosol] => hydron [periplasm] + 3H-indole [periplasm] | several | - | (FMGBINNB_03257 and FMGBINNB_03256) and FMGBINNB_03032 | -
SUCCt2_2pp: succinate transport via proton symport (2 H) (periplasm) | 2 hydron [periplasm] + succinate(2-) [periplasm] => 2 hydron [cytosol] + succinate(2-) [cytosol] | several | - | FMGBINNB_03523 or FMGBINNB_00009 | -
PROt2rpp: L-proline reversible transport via proton symport (periplasm) | hydron [periplasm] + L-proline [periplasm] <=> hydron [cytosol] + L-proline [cytosol] | several | - | FMGBINNB_04117 or FMGBINNB_00401 | -
FRUURt2rpp: D-fructuronate transport via proton symport, reversible (periplasm) | D-fructofuranuronate [periplasm] + hydron [periplasm] <=> D-fructofuranuronate [cytosol] + hydron [cytosol] | several | - | FMGBINNB_04331 | -
GLYCAt2rpp: D-glycerate transport via proton symport, reversible (periplasm) | D-glycerate [periplasm] + hydron [periplasm] <=> D-glycerate [cytosol] + hydron [cytosol] | several | - | FMGBINNB_03119 or FMGBINNB_02792 | -
GLUt2rpp: L-glutamate transport via proton symport, reversible (periplasm) | L-glutamate(1-) [periplasm] + hydron [periplasm] <=> L-glutamate(1-) [cytosol] + hydron [cytosol] | several | - | FMGBINNB_04082 | -
GLUABUTt7pp: 4-aminobutyrate/glutamate antiport (periplasm) | gamma-aminobutyric acid [cytosol] + L-glutamate(1-) [periplasm] <=> gamma-aminobutyric acid [periplasm] + L-glutamate(1-) [cytosol] | several | - | FMGBINNB_01492 | -
ABUTt2pp: 4-aminobutyrate transport in via proton symport (periplasm) | gamma-aminobutyric acid [periplasm] + hydron [periplasm] => gamma-aminobutyric acid [cytosol] + hydron [cytosol] | several | - | FMGBINNB_02664 | -
HCINNMt2rpp: 3-hydroxycinnamic acid transport via proton symport, reversible (periplasm) | trans-3-coumarate [periplasm] + hydron [periplasm] <=> trans-3-coumarate [cytosol] + hydron [cytosol] | several | - | FMGBINNB_00353 | -
HISt2rpp: L-histidine reversible transport via proton symport (periplasm) | hydron [periplasm] + L-histidine zwitterion [periplasm] <=> hydron [cytosol] + L-histidine zwitterion [cytosol] | several | - | FMGBINNB_00106 | -
GALURt2rpp: D-galacturonate transport via proton symport, reversible (periplasm) | aldehydo-D-galacturonate [periplasm] + hydron [periplasm] <=> aldehydo-D-galacturonate [cytosol] + hydron [cytosol] | several | - | FMGBINNB_03090 | -
GLCNt2rpp: D-gluconate transport via proton symport, reversible (periplasm) | D-gluconate [periplasm] + hydron [periplasm] <=> D-gluconate [cytosol] + hydron [cytosol] | several | - | FMGBINNB_04331 or FMGBINNB_03427 or FMGBINNB_03408 or FMGBINNB_04270 | -
GLCRt2rpp: D-glucarate transport via proton symport, reversible (periplasm) | D-glucarate(2-) [periplasm] + hydron [periplasm] <=> D-glucarate(2-) [cytosol] + hydron [cytosol] | several | - | FMGBINNB_03119 or FMGBINNB_02792 | -
PPPNt2rpp: 3-phenylpropionate transport via proton symport, reversible (periplasm) | hydron [periplasm] + 3-phenylpropionate [periplasm] <=> hydron [cytosol] + 3-phenylpropionate [cytosol] | several | - | FMGBINNB_02545 | -
GLCURt2rpp: D-glucuronate transport via proton symport, reversible (periplasm) | D-glucopyranuronate [periplasm] + hydron [periplasm] <=> D-glucopyranuronate [cytosol] + hydron [cytosol] | several | - | FMGBINNB_03910 or FMGBINNB_03090 | -
GLYCLTt2rpp: glycolate transport via proton symport, reversible (periplasm) | glycolate [periplasm] + hydron [periplasm] <=> glycolate [cytosol] + hydron [cytosol] | several | - | FMGBINNB_03603 or FMGBINNB_02974 | -
HPPPNt2rpp: 3-(3-hydroxyphenyl)propionate transport via proton symport, reversible (periplasm) | 3-(3-hydroxyphenyl)propanoate [periplasm] + hydron [periplasm] <=> 3-(3-hydroxyphenyl)propanoate [cytosol] + hydron [cytosol] | several | - | FMGBINNB_00353 | -
HEXt2rpp: hexanoate transport via proton symport, reversible (periplasm) | hydron [periplasm] + hexanoate [periplasm] <=> hydron [cytosol] + hexanoate [cytosol] | several | - | FMGBINNB_02224 | -
D_LACt2pp: D-lactate transport via proton symport (periplasm) | hydron [periplasm] + (R)-lactate [periplasm] <=> hydron [cytosol] + (R)-lactate [cytosol] | several | - | FMGBINNB_03603 or FMGBINNB_02974 | -
PHEt2rpp: L-phenylalanine reversible transport via proton symport (periplasm) | hydron [periplasm] + L-phenylalanine zwitterion [periplasm] <=> hydron [cytosol] + L-phenylalanine zwitterion [cytosol] | several | - | FMGBINNB_00573 or FMGBINNB_00106 | -
5DGLCNt2rpp: 5-Dehydro-D-gluconate transport via proton symport, reversible (periplasm) | 5-dehydro-D-gluconate [periplasm] + hydron [periplasm] <=> 5-dehydro-D-gluconate [cytosol] + hydron [cytosol] | several | - | FMGBINNB_04270 | -
5MTRtpp: 5-Methylthio-D-ribose transport via proton symport (periplasm) | S-methyl-5-thio-D-ribofuranose [cytosol] + hydron [cytosol] => S-methyl-5-thio-D-ribofuranose [periplasm] + hydron [periplasm] | several | - | - | -
THMDt2pp: thymidine transport in via proton symport (periplasm) | hydron [periplasm] + thymidine [periplasm] => hydron [cytosol] + thymidine [cytosol] | several | - | FMGBINNB_02964 or FMGBINNB_02396 | -
3HPPtpp: 3-hydroxypropionate transport via proton symport (periplasm) | 3-hydroxypropionate [cytosol] + hydron [cytosol] => 3-hydroxypropionate [periplasm] + hydron [periplasm] | several | - | - | -
XYLt2pp: D-xylose transport in via proton symport (periplasm) | hydron [periplasm] + D-xylopyranose [periplasm] => hydron [cytosol] + D-xylopyranose [cytosol] | several | - | FMGBINNB_04032 | -
4ABZGLUtr: p-aminobenzoyl glutamate:H+ symporter | N-(4-aminobenzoyl)-L-glutamate [periplasm] + hydron [periplasm] <=> N-(4-aminobenzoyl)-L-glutamate [cytosol] + hydron [cytosol] | several | - | FMGBINNB_01336 | -
URIt2pp: uridine transport in via proton symport (periplasm) | hydron [periplasm] + uridine [periplasm] => hydron [cytosol] + uridine [cytosol] | several | - | FMGBINNB_02410 | -
XYLUt2pp: L-xylulose transport in via proton symport (periplasm) | hydron [periplasm] + L-xylulose [periplasm] => hydron [cytosol] + L-xylulose [cytosol] | several | - | FMGBINNB_03575 and FMGBINNB_03576 and FMGBINNB_03577 | -
ACNAMt2pp: N-acetylneuraminate proton symport (periplasm) | N-acetyl-beta-neuraminate [periplasm] + hydron [periplasm] => N-acetyl-beta-neuraminate [cytosol] + hydron [cytosol] | several | - | FMGBINNB_03217 | -
ADNt2pp: adenosine transport in via proton symport (periplasm) | adenosine [periplasm] + hydron [periplasm] => adenosine [cytosol] + hydron [cytosol] | several | - | FMGBINNB_02964 or FMGBINNB_02396 | -
ASPt2pp: L-aspartate transport in via proton symport (periplasm) | L-aspartate(1-) [periplasm] + hydron [periplasm] => L-aspartate(1-) [cytosol] + hydron [cytosol] | several | - | FMGBINNB_04082 | -
SUCASPtpp: succinate:aspartate antiporter (periplasm) | L-aspartate(1-) [periplasm] + succinate(2-) [cytosol] <=> L-aspartate(1-) [cytosol] + succinate(2-) [periplasm] | several | - | FMGBINNB_04146 or FMGBINNB_04130 or FMGBINNB_00622 | -
ASPtpp: L-aspartate uptake via facillitated diffusion | L-aspartate(1-) [periplasm] <=> L-aspartate(1-) [cytosol] | several | - | FMGBINNB_01201 | -
SUCFUMtpp: succinate:fumarate antiporter (periplasm) | fumarate(2-) [periplasm] + succinate(2-) [cytosol] <=> fumarate(2-) [cytosol] + succinate(2-) [periplasm] | several | - | FMGBINNB_04130 or FMGBINNB_00622 or FMGBINNB_04146 | -
FUMt1pp: fumarate transport via diffusion in (periplasm) | fumarate(2-) [periplasm] <=> fumarate(2-) [cytosol] | several | - | FMGBINNB_01201 | -
TARTRt7pp: Tartrate/succinate antiporter (periplasm) | succinate(2-) [cytosol] + L-tartrate(2-) [periplasm] <=> succinate(2-) [periplasm] + L-tartrate(2-) [cytosol] | several | - | FMGBINNB_03060 | -
SUCCt2_3pp: Succintate transport via proton symport (3 H) (periplasm) | 3 hydron [periplasm] + succinate(2-) [periplasm] => 3 hydron [cytosol] + succinate(2-) [cytosol] | several | - | FMGBINNB_04130 or FMGBINNB_04146 | -
CITt7pp: Citrate transport via succinate antiport (periplasm) | citrate(3-) [periplasm] + succinate(2-) [cytosol] => citrate(3-) [cytosol] + succinate(2-) [periplasm] | several | - | FMGBINNB_00613 | -
CITt3pp: citrate transport out via proton antiport (periplasm) | citrate(3-) [cytosol] + hydron [periplasm] => citrate(3-) [periplasm] + hydron [cytosol] | several | - | - | -
SUCMALtpp: succinate:malate antiporter (periplasm) | (S)-malate(2-) [periplasm] + succinate(2-) [cytosol] <=> (S)-malate(2-) [cytosol] + succinate(2-) [periplasm] | several | - | FMGBINNB_04146 or FMGBINNB_04130 or FMGBINNB_00622 | -
MALt3pp: L-malate transport out via proton antiport (periplasm) | hydron [periplasm] + (S)-malate(2-) [cytosol] => hydron [cytosol] + (S)-malate(2-) [periplasm] | several | - | - | -
MALt2_2pp: Malate transport via proton symport (2 H) (periplasm) | 2 hydron [periplasm] + (S)-malate(2-) [periplasm] => 2 hydron [cytosol] + (S)-malate(2-) [cytosol] | several | - | FMGBINNB_03523 | -
MALt2_3pp: Malate transport via proton symport (3 H) (periplasm) | 3 hydron [periplasm] + (S)-malate(2-) [periplasm] => 3 hydron [cytosol] + (S)-malate(2-) [cytosol] | several | - | FMGBINNB_04130 or FMGBINNB_04146 | -
SUCTARTtpp: succinate:D-tartrate antiporter (periplasm) | succinate(2-) [cytosol] + D-tartrate(2-) [periplasm] <=> succinate(2-) [periplasm] + D-tartrate(2-) [cytosol] | several | - | FMGBINNB_04130 | -
SUCCt1pp: succinate transport via diffusion in (periplasm) | succinate(2-) [periplasm] <=> succinate(2-) [cytosol] | several | - | FMGBINNB_01201 | -
ASPt2_2pp: Aspartate transport via proton symport (2 H) (periplasm) | L-aspartate(1-) [periplasm] + 2 hydron [periplasm] => L-aspartate(1-) [cytosol] + 2 hydron [cytosol] | several | - | FMGBINNB_03523 | -
ASPt2_3pp: L-asparate transport via proton symport (3 H) (periplasm) | L-aspartate(1-) [periplasm] + 3 hydron [periplasm] => L-aspartate(1-) [cytosol] + 3 hydron [cytosol] | several | - | FMGBINNB_04146 or FMGBINNB_04130 | -
DGSNt2pp: deoxyguanosine transport in via proton symport (periplasm) | 2'-deoxyguanosine [periplasm] + hydron [periplasm] => 2'-deoxyguanosine [cytosol] + hydron [cytosol] | several | - | FMGBINNB_02964 | -
DINSt2pp: deoxyinosine transport in via proton symport (periplasm) | 2'-deoxyinosine [periplasm] + hydron [periplasm] => 2'-deoxyinosine [cytosol] + hydron [cytosol] | several | - | FMGBINNB_02964 | -
DURIt2pp: deoxyuridine transport in via proton symport (periplasm) | 2'-deoxyuridine [periplasm] + hydron [periplasm] => 2'-deoxyuridine [cytosol] + hydron [cytosol] | several | - | FMGBINNB_02396 or FMGBINNB_02964 | -
GALt2pp: D-galactose transport in via proton symport (periplasm) | alpha-D-galactose [periplasm] + hydron [periplasm] => alpha-D-galactose [cytosol] + hydron [cytosol] | several | - | FMGBINNB_02943 | -
FUMt2_2pp: Fumarate transport via proton symport (2 H) (periplasm) | fumarate(2-) [periplasm] + 2 hydron [periplasm] => fumarate(2-) [cytosol] + 2 hydron [cytosol] | several | - | FMGBINNB_03523 | -
FUMt2_3pp: Fumarate transport via proton symport (3 H) (periplasm) | fumarate(2-) [periplasm] + 3 hydron [periplasm] => fumarate(2-) [cytosol] + 3 hydron [cytosol] | several | - | FMGBINNB_04146 or FMGBINNB_04130 or FMGBINNB_00622 | -
CSNt2pp: cytosine transport in via proton symport (periplasm) | cytosine [periplasm] + hydron [periplasm] => cytosine [cytosol] + hydron [cytosol] | several | - | FMGBINNB_00336 | -
CYNTt2pp: Cyanate transport via proton symport (periplasm) | cyanate [periplasm] + hydron [periplasm] => cyanate [cytosol] + hydron [cytosol] | several | - | FMGBINNB_00341 | -
CYTDt2pp: cytidine transport in via proton symport (periplasm) | cytidine [periplasm] + hydron [periplasm] => cytidine [cytosol] + hydron [cytosol] | several | - | FMGBINNB_02396 or FMGBINNB_02964 | -
DADNt2pp: deoxyadenosine transport in via proton symport (periplasm) | 2'-deoxyadenosine [periplasm] + hydron [periplasm] => 2'-deoxyadenosine [cytosol] + hydron [cytosol] | several | - | FMGBINNB_02396 or FMGBINNB_02964 | -
DCYTt2pp: deoxycytidine transport in via proton symport (periplasm) | 2'-deoxycytidine [periplasm] + hydron [periplasm] => 2'-deoxycytidine [cytosol] + hydron [cytosol] | several | - | FMGBINNB_02396 or FMGBINNB_02964 | -
CADVtpp: Lysine/Cadaverine antiporter (periplasm) | cadaverine(2+) [cytosol] + hydron [periplasm] + L-lysinium(1+) [periplasm] => cadaverine(2+) [periplasm] + hydron [cytosol] + L-lysinium(1+) [cytosol] | several | - | FMGBINNB_04140 | -
LYSt3pp: L-lysine transport out via proton antiport (cytoplasm to periplasm) | hydron [periplasm] + L-lysinium(1+) [cytosol] => hydron [cytosol] + L-lysinium(1+) [periplasm] | several | - | FMGBINNB_02926 or FMGBINNB_00873 | -
LYSabcpp: L-lysine transport via ABC system (periplasm) | ATP(4-) [cytosol] + H2O [cytosol] + L-lysinium(1+) [periplasm] => ADP(3-) [cytosol] + hydron [cytosol] + L-lysinium(1+) [cytosol] + phosphate [cytosol] | several | 3.6.3.21 | FMGBINNB_02312 and FMGBINNB_02310 and FMGBINNB_02314 and FMGBINNB_02311 | -
LYSt2pp: L-lysine transport in via proton symport (periplasm) | hydron [periplasm] + L-lysinium(1+) [periplasm] => hydron [cytosol] + L-lysinium(1+) [cytosol] | several | - | FMGBINNB_02156 | -
FEENTERtpp: enterochelin transport (secretion) | enterobactin [cytosol] + hydron [periplasm] => enterobactin [periplasm] + hydron [cytosol] | several | - | FMGBINNB_00591 | -
PTRCt2pp: putrescine transport in via proton symport | hydron [periplasm] + 1,4-butanediammonium [periplasm] => hydron [cytosol] + 1,4-butanediammonium [cytosol] | several | - | FMGBINNB_00689 or FMGBINNB_01295 or FMGBINNB_02012 | -
PTRCORNt7pp: putrescine/ornithine antiporter (periplasm) | L-ornithinium(1+) [cytosol] + 1,4-butanediammonium [periplasm] <=> L-ornithinium(1+) [periplasm] + 1,4-butanediammonium [cytosol] | several | - | FMGBINNB_00689 | -
ORNabcpp: ornithine transport via ABC system (periplasm) | ATP(4-) [cytosol] + H2O [cytosol] + L-ornithinium(1+) [periplasm] => ADP(3-) [cytosol] + hydron [cytosol] + L-ornithinium(1+) [cytosol] + phosphate [cytosol] | several | 3.6.3.21 | FMGBINNB_02311 and FMGBINNB_02312 and FMGBINNB_02310 and FMGBINNB_02314 | -
ARGORNt7pp: arginine/ornithine antiporter (periplasm) | L-argininium(1+) [periplasm] + L-ornithinium(1+) [cytosol] <=> L-argininium(1+) [cytosol] + L-ornithinium(1+) [periplasm] | several | - | FMGBINNB_01604 | -
ARGAGMt7pp: Arginine/agmatine antiport (periplasm) | agmatinium(2+) [cytosol] + L-argininium(1+) [periplasm] <=> agmatinium(2+) [periplasm] + L-argininium(1+) [cytosol] | several | - | FMGBINNB_04122 | -
ARGt3pp: L-arginine transport out via proton antiport (cytoplasm to periplasm) | L-argininium(1+) [cytosol] + hydron [periplasm] => L-argininium(1+) [periplasm] + hydron [cytosol] | several | - | FMGBINNB_02926 | -
ARGabcpp: L-arginine transport via ABC system (periplasm) | L-argininium(1+) [periplasm] + ATP(4-) [cytosol] + H2O [cytosol] => ADP(3-) [cytosol] + L-argininium(1+) [cytosol] + hydron [cytosol] + phosphate [cytosol] | several | 3.6.3.21 | (FMGBINNB_02312 and FMGBINNB_02310 and FMGBINNB_02314 and FMGBINNB_02311) or (FMGBINNB_00863 and FMGBINNB_00859 and FMGBINNB_00862 and FMGBINNB_00861 and FMGBINNB_00860) | -
LIPOt2pp: Lipoate transport via proton symport (periplasm) | hydron [periplasm] + (R)-lipoic acid [periplasm] => hydron [cytosol] + (R)-lipoic acid [cytosol] | several | - | - | -
SKMt2pp: shikimate transport in via proton symport (periplasm) | hydron [periplasm] + shikimate [periplasm] => hydron [cytosol] + shikimate [cytosol] | several | - | FMGBINNB_01980 | -
MELIBt2pp: melibiose transport in via symport (periplasm) | hydron [periplasm] + melibiose [periplasm] => hydron [cytosol] + melibiose [cytosol] | several | - | FMGBINNB_04127 or FMGBINNB_00343 | -
MELIBt3ipp: melibiose transport in via antiport (periplasm) | hydron [periplasm] + melibiose [cytosol] => hydron [cytosol] + melibiose [periplasm] | several | - | FMGBINNB_01527 | -
RMNtpp: L-rhamnose transport via proton symport (periplasm) | hydron [periplasm] + L-rhamnopyranose [periplasm] => hydron [cytosol] + L-rhamnopyranose [cytosol] | several | - | FMGBINNB_03908 | -
INSt2pp: inosine transport in via proton symport (periplasm) | hydron [periplasm] + inosine [periplasm] => hydron [cytosol] + inosine [cytosol] | several | - | FMGBINNB_02964 or FMGBINNB_02410 or FMGBINNB_02396 | -
INSt3pp: inosine transport out via proton antiport (perisplasm) | hydron [periplasm] + inosine [cytosol] => hydron [cytosol] + inosine [periplasm] | several | - | FMGBINNB_03663 | -
LYXt2pp: L-Lyxose transport via proton symport (periplasm) | hydron [periplasm] + L-lyxopyranose [periplasm] => hydron [cytosol] + L-lyxopyranose [cytosol] | several | - | FMGBINNB_03908 | -
MMETt2pp: S-methylmethionine permease (periplasm) | hydron [periplasm] + S-methyl-L-methionine [periplasm] => hydron [cytosol] + S-methyl-L-methionine [cytosol] | several | - | FMGBINNB_00261 | -
LCTSt3ipp: Lactose transport via proton aniport (periplasm) | hydron [periplasm] + lactose [cytosol] => hydron [cytosol] + lactose [periplasm] | several | - | FMGBINNB_01527 or FMGBINNB_02170 or FMGBINNB_00068 | -
LCTStpp: Lactose transport via proton symport (periplasm) | hydron [periplasm] + lactose [periplasm] => hydron [cytosol] + lactose [cytosol] | several | - | FMGBINNB_00343 | -
GLCt2pp: D-glucose transport in via proton symport (periplasm) | D-glucopyranose [periplasm] + hydron [periplasm] => D-glucopyranose [cytosol] + hydron [cytosol] | several | - | FMGBINNB_02943 | -
XANt2pp: xanthine transport in via proton symport (periplasm) | hydron [periplasm] + 7H-xanthine [periplasm] => hydron [cytosol] + 7H-xanthine [cytosol] | several | - | FMGBINNB_02886 or FMGBINNB_03654 or FMGBINNB_02891 | -
XANtpp: xanthine reversible transport (periplasm) | 7H-xanthine [periplasm] <=> 7H-xanthine [cytosol] | several | - | - | -
GUAt2pp: guanine transport in via proton symport (periplasm) | guanine [periplasm] + hydron [periplasm] => guanine [cytosol] + hydron [cytosol] | several | - | FMGBINNB_03654 | -
GUAtpp: Guanine transport via diffusion (periplasm) | guanine [periplasm] <=> guanine [cytosol] | several | - | FMGBINNB_02888 or FMGBINNB_04069 | -
FORt2pp: formate transport via proton symport (uptake only, periplasm) | formate [periplasm] + hydron [periplasm] => formate [cytosol] + hydron [cytosol] | several | - | FMGBINNB_00903 or FMGBINNB_02499 | -
FORtppi: formate transport via diffusion (cytoplasm to periplasm) | formate [cytosol] => formate [periplasm] | several | - | FMGBINNB_00903 or FMGBINNB_02499 | -
MNt2pp: manganese (Mn+2) transport in via proton symport (periplasm) | hydron [periplasm] + manganese(2+) [periplasm] => hydron [cytosol] + manganese(2+) [cytosol] | several | - | FMGBINNB_02395 | -
MN2tpp:2: manganese transport in via permease (no H+) | manganese(2+) [cytosol] => manganese(2+) [periplasm] | several | - | FMGBINNB_01823 | -
HOMt2pp: L-homoserineserine efflux via proton symport | hydron [periplasm] + L-homoserine [cytosol] => hydron [cytosol] + L-homoserine [periplasm] | several | - | FMGBINNB_00812 or FMGBINNB_03823 | -
URAt2pp: uracil transport in via proton symport (periplasm) | hydron [periplasm] + uracil [periplasm] => hydron [cytosol] + uracil [cytosol] | several | - | FMGBINNB_02504 or FMGBINNB_01006 | -
URAtpp: uracil export via facillitated diffusion (periplasm) | uracil [cytosol] => uracil [periplasm] | several | - | - | -
GSNt2pp: guanosine transport in via proton symport (periplasm) | guanosine [periplasm] + hydron [periplasm] => guanosine [cytosol] + hydron [cytosol] | several | - | FMGBINNB_02964 | -
GSNt3pp: guanosine transport out via proton antiport (periplasm) | guanosine [cytosol] + hydron [periplasm] => guanosine [periplasm] + hydron [cytosol] | several | - | FMGBINNB_03663 | -
__Ecoli_panGEMs__23DAPPAt2pp: 2,3-diaminopropionate transport in via proton symport | 2,3-diaminopropionate [periplasm] + hydron [periplasm] => 2,3-diaminopropionate [cytosol] + hydron [cytosol] | several | - | - | -
GLYBt2pp: Glycine betaine transport via proton symport (periplasm) | glycine betaine [periplasm] + hydron [periplasm] => glycine betaine [cytosol] + hydron [cytosol] | several | - | FMGBINNB_01803 or FMGBINNB_04117 | -
GLYBt3pp: Glycine betaine transport via proton antiport (periplasm) | glycine betaine [cytosol] + hydron [periplasm] => glycine betaine [periplasm] + hydron [cytosol] | several | - | FMGBINNB_00538 | -
GLYBabcpp: Glycine betaine transport via ABC system (periplasm) | ATP(4-) [cytosol] + glycine betaine [periplasm] + H2O [cytosol] => ADP(3-) [cytosol] + glycine betaine [cytosol] + hydron [cytosol] + phosphate [cytosol] | several | - | (FMGBINNB_02132 and FMGBINNB_02130 and FMGBINNB_02131 and FMGBINNB_02129) or (FMGBINNB_02678 and FMGBINNB_02680 and FMGBINNB_02679) | -
GALCTNt2pp: D-galactonate transport via proton symport (periplasm) | D-galactonate [periplasm] + hydron [periplasm] => D-galactonate [cytosol] + hydron [cytosol] | several | - | FMGBINNB_03693 | -
DSERt2pp: D-serine transport in via proton symport (periplasm) | hydron [periplasm] + D-serine [periplasm] => hydron [cytosol] + D-serine [cytosol] | several | - | FMGBINNB_04218 | -
THRt2pp: L-threonine efflux transport via proton antiport (periplasm) | hydron [periplasm] + L-threonine zwitterion [cytosol] => hydron [cytosol] + L-threonine zwitterion [periplasm] | several | - | FMGBINNB_00812 or FMGBINNB_03822 | -
THRabcpp: L-threonine transport via ABC system (periplasm) | ATP(4-) [cytosol] + H2O [cytosol] + L-threonine zwitterion [periplasm] => ADP(3-) [cytosol] + hydron [cytosol] + phosphate [cytosol] + L-threonine zwitterion [cytosol] | several | - | FMGBINNB_03448 and FMGBINNB_03447 and FMGBINNB_03452 and FMGBINNB_03449 and FMGBINNB_03446 | -
THRt4pp: L-threonine  via sodium symport (periplasm) | sodium(1+) [periplasm] + L-threonine zwitterion [periplasm] => sodium(1+) [cytosol] + L-threonine zwitterion [cytosol] | several | - | FMGBINNB_03086 | -
THRt2rpp: L-threonine reversible transport via proton symport (periplasm) | hydron [periplasm] + L-threonine zwitterion [periplasm] => hydron [cytosol] + L-threonine zwitterion [cytosol] | several | - | FMGBINNB_03111 | -
OROTt2_2pp: Orotate transport via proton symport (2 H) (periplasm) | 2 hydron [periplasm] + orotate [periplasm] => 2 hydron [cytosol] + orotate [cytosol] | several | - | FMGBINNB_03523 | -
PHEtipp: L-phenylalanine transport out (periplasm) | L-phenylalanine zwitterion [cytosol] => L-phenylalanine zwitterion [periplasm] | several | - | FMGBINNB_01472 | -
TYRtipp: L-tyrosine transport out (periplasm) | L-tyrosine [cytosol] => L-tyrosine [periplasm] | several | - | FMGBINNB_01472 | -
TRPtipp: L-tryptophan transport out (periplasm) | L-tryptophan zwitterion [cytosol] => L-tryptophan zwitterion [periplasm] | several | - | FMGBINNB_01472 | -
TAURabcpp: taurine transport via ABC system (periplasm) | ATP(4-) [cytosol] + H2O [cytosol] + taurine [periplasm] => ADP(3-) [cytosol] + hydron [cytosol] + phosphate [cytosol] + taurine [cytosol] | several | 3.6.3.36 | FMGBINNB_00365 and FMGBINNB_00367 and FMGBINNB_00366 | -
NMNt7pp: NMN transport via NMN glycohydrolase (periplasm) | H2O [cytosol] + NMN(-) [periplasm] => hydron [cytosol] + nicotinamide [cytosol] + D-ribofuranose 5-phosphate(2-) [cytosol] | several | 3.2.2.14 | - | -
THMabcpp: thiamine transport via ABC system (periplasm) | ATP(4-) [cytosol] + H2O [cytosol] + thiamine(1+) [periplasm] => ADP(3-) [cytosol] + hydron [cytosol] + phosphate [cytosol] + thiamine(1+) [cytosol] | several | - | FMGBINNB_00063 and FMGBINNB_00065 and FMGBINNB_00064 | -